AGORA2 Streptococcus agalactiae LADL 05 108a: Pyrimidine catabolism
Organism: Streptococcus agalactiae LADL 05 108a
6 reactions and 10 genes.

- 2-Deoxy-5-hydroxymethylcytidine-5-diphosphate + ATP <-> 2-Deoxy-5-hydroxymethylcytidine-5-triphosphate + ADP in the cytosol. ATP:2-deoxy-5-hydroxymethylcytidine-5-diphosphate phosphotransferase, encoded by ndk [WP_000438313.1].
- Cytidine + Water + proton -> Ammonium + Uridine in the cytosol. Cytidine Deaminase (EC 3.5.4.5), encoded by QZ37_RS02495. Rhea 16072; KEGG R01878; MetaNetX MNXR97039.
- hydrogenphosphate + Uridine <-> alpha-D-Ribose 1-phosphate + uracil in the cytosol. Pyrimidine-Nucleoside Phosphorylase (Uracil) (EC 2.4.2.2, 2.4.2.3), encoded by QZ37_RS08600 or QZ37_RS01990 or WP_001182061.1. Rhea 24391; KEGG R01876; MetaNetX MNXR103377.
- dCMP + Water + proton -> dUMP + Ammonium in the cytosol. dCMP deaminase irreversible, encoded by QZ37_RS07250.
- Deoxycytidine + Water + proton -> Deoxyuridine + Ammonium in the cytosol. Deoxycytidine Deaminase (EC 3.5.4.5), encoded by QZ37_RS02495. Rhea 13436; KEGG R02485; MetaNetX MNXR97207.
- dUTP + Water -> dUMP + proton + Diphosphate in the cytosol. DUTP Diphosphatase (EC 3.6.1.-, 3.6.1.23, 3.6.1.9), encoded by (QZ37_RS01390 or WP_000049185.1) or (WP_000905329.1 or QZ37_RS01530). Rhea 10251; KEGG R02100; MetaNetX MNXR97822.

Genes: ndk, QZ37_RS02495, QZ37_RS07250, QZ37_RS01390, WP_000049185.1, WP_000905329.1, QZ37_RS01530, QZ37_RS08600, QZ37_RS01990, WP_001182061.1